Lactobacillus taiwanensis strain 111k (Tjmoutinho/Lactobacillus): Valine, leucine and isoleucine degradation
Organism: Lactobacillus taiwanensis
4 reactions and 1 gene.
The model file names no subsystems; reactions are grouped by the subsystem or pathway that their identifiers have in BiGG, VMH, KEGG or MetaCyc, so a group may be only a fragment of its pathway.

1. acetyl-CoA:propanoyl-CoA 2-C-acetyltransferase, EC 2.3.1.16, 2.3.1.9
   Acetyl-CoA + Propionyl-CoA <=> CoA + 2-Methylacetoacetyl-CoA  (cytosol)
   Genes: 508451_._19_._peg_._1671

2. L-Leucine:2-oxoglutarate aminotransferase, EC 2.6.1.42, 2.6.1.6, 2.6.1.67
   2-Oxoglutarate + L-Leucine => L-Glutamate + 4MOP  (cytosol)

3. L-leucine:NAD+ oxidoreductase(deaminating), EC 1.4.1.9
   H2O + NAD + L-Leucine => NADH + NH3 + H+ + 4MOP  (cytosol)

4. L-Isoleucine:2-oxoglutarate aminotransferase, EC 2.6.1.42
   2-Oxoglutarate + L-Isoleucine => L-Glutamate + 3MOP  (cytosol)